Pathway: Degradation of aromatic compounds - Hartmannibacter diazotrophicus
KEGG pathway hdi01220
Organism: Hartmannibacter diazotrophicus (Prokaryotes > Bacteria > Alphaproteobacteria > Hartmannibacter)
Genes are placed on KEGG's reference pathway by orthology. The organism may not use every step.
Class: Pathway map

Microorganisms are known to be capable of degrading diverse chemical substances including man-made chemicals in the environment that are mostly aromatic compounds. This diagram illustrates combination patterns of reaction modules for biodegradation of aromatic compounds, consisting of three main types of ring dihydroxylation modules, followed by meta- or ortho-cleavage modules, together with an optional preprocessing module for converting methyl group to carboxyl group on the aromatic ring.

Reactions:
* Catechol => 2-Hydroxymuconate semialdehyde. Catechol + Oxygen <=> 2-Hydroxymuconate semialdehyde (R00816, EC 1.13.11.2). Catalysed by catechol 2,3-dioxygenase: catE (HDIA_3050).
* 2-Hydroxymuconate <=> gamma-Oxalocrotonate (R03966, EC 5.3.2.6). Catalysed by 4-oxalocrotonate tautomerase: ywhB (HDIA_0059), HDIA_3485, HDIA_4418.
* 4-Methylcatechol => 2-Hydroxy-5-methyl-cis,cis-muconic semialdehyde. 4-Methylcatechol + Oxygen <=> 2-Hydroxy-5-methyl-cis,cis-muconic semialdehyde (R05295, EC 1.13.11.2). Catalysed by catechol 2,3-dioxygenase: catE.
* 2-Hydroxy-5-methyl-cis,cis-muconate <=> 2-Oxo-5-methyl-cis-muconate (R05389, EC 5.3.2.6). Catalysed by 4-oxalocrotonate tautomerase: ywhB, HDIA_3485, HDIA_4418.
* trans-Cinnamate => cis-3-(3-Carboxyethenyl)-3,5-cyclohexadiene-1,2-diol. trans-Cinnamate + Oxygen + NADH + H+ <=> cis-3-(3-Carboxyethenyl)-3,5-cyclohexadiene-1,2-diol + NAD+ (R06783, EC 1.14.12.19). Catalysed by 3-phenylpropionate/trans-cinnamate dioxygenase ferredoxin reductase component: thcD (HDIA_0861); 3-phenylpropionate/trans-cinnamate dioxygenase ferredoxin component: nagAb (HDIA_1415), ndoA (HDIA_3413).
* 2-Oxo-2,3-dihydrofuran-5-acetate => 3-Oxoadipate. 2-Oxo-2,3-dihydrofuran-5-acetate + H2O <=> 3-Oxoadipate (R02991, EC 3.1.1.24). Catalysed by 3-oxoadipate enol-lactonase: catD_1 (HDIA_0231), pcaD (HDIA_0295), catD_3 (HDIA_3162).
* Toluene => Benzyl alcohol. Benzyl alcohol + 2 Oxidized ferredoxin + H2O <=> Toluene + Oxygen + 2 Reduced ferredoxin + 2 H+ (R02550, EC 1.14.15.26, 1.14.13.-). Catalysed by toluene monooxygenase electron transfer component: carAd (HDIA_4247).
* 2-Hydroxycyclohexane-1-carbonyl-CoA => 2-Oxocyclohexane-1-carbonyl-CoA. 2-Hydroxycyclohexane-1-carbonyl-CoA + NAD+ <=> 2-Oxocyclohexane-1-carbonyl-CoA + NADH + H+ (R05582, EC 1.1.1.-). Catalysed by 2-hydroxycyclohexanecarboxyl-CoA dehydrogenase: fabG_4 (HDIA_0515), fabG_5 (HDIA_0516).
* Phthalate => cis-4,5-Dihydroxycyclohexa-1(6),2-diene-1,2-dicarboxylate. Phthalate + Oxygen + NADH + H+ <=> cis-4,5-Dihydroxycyclohexa-1(6),2-diene-1,2-dicarboxylate + NAD+ (R03630, EC 1.14.12.7). Catalysed by phthalate 4,5-dioxygenase: pht3 (HDIA_4250).
* 3,4-Dihydroxybenzoate => 3-Carboxy-cis,cis-muconate. 3,4-Dihydroxybenzoate + Oxygen <=> 3-Carboxy-cis,cis-muconate (R01631, EC 1.13.11.3). Catalysed by protocatechuate 3,4-dioxygenase, alpha subunit: pcaG (HDIA_0298); protocatechuate 3,4-dioxygenase, beta subunit: pcaH (HDIA_0297).
* 3-Carboxy-cis,cis-muconate => 2-Carboxy-2,5-dihydro-5-oxofuran-2-acetate. 2-Carboxy-2,5-dihydro-5-oxofuran-2-acetate <=> 3-Carboxy-cis,cis-muconate (R03307, EC 5.5.1.2). Catalysed by 3-carboxy-cis,cis-muconate cycloisomerase: pcaB (HDIA_0302).
* 2-Carboxy-2,5-dihydro-5-oxofuran-2-acetate => 2-Oxo-2,3-dihydrofuran-5-acetate. 2-Carboxy-2,5-dihydro-5-oxofuran-2-acetate <=> 2-Oxo-2,3-dihydrofuran-5-acetate + CO2 (R03470, EC 4.1.1.44). Catalysed by 4-carboxymuconolactone decarboxylase: pcaC1 (HDIA_0233), pcaC2 (HDIA_0296), HDIA_3166.
* 4-Hydroxybenzoate => 3,4-Dihydroxybenzoate. 4-Hydroxybenzoate + Oxygen + NADPH + H+ <=> 3,4-Dihydroxybenzoate + NADP+ + H2O (R01298, EC 1.14.13.2). Catalysed by p-hydroxybenzoate 3-monooxygenase: pobA (HDIA_0292).
* 2,3-Dihydroxytoluene => 2-Hydroxy-6-keto-2,4-heptadienoate. 2,3-Dihydroxytoluene + Oxygen <=> 2-Hydroxy-6-keto-2,4-heptadienoate (R04089, EC 1.13.11.2). Catalysed by catechol 2,3-dioxygenase: catE.
* Toluene => 3-Cresol. Toluene + Oxygen + NADPH + H+ <=> 3-Cresol + NADP+ + H2O (R03562, EC 1.14.13.-). Catalysed by toluene monooxygenase electron transfer component: carAd.
* Toluene => 4-Cresol. Toluene + NADH + H+ + Oxygen <=> 4-Cresol + NAD+ + H2O (R05666, EC 1.14.13.236). Catalysed by toluene monooxygenase electron transfer component: carAd.
* 4-Hydroxyphenylacetate => 3,4-Dihydroxyphenylacetate. 4-Hydroxyphenylacetate + Oxygen + NADH + H+ <=> 3,4-Dihydroxyphenylacetate + NAD+ + H2O (R02698, EC 1.14.14.9). Catalysed by 4-hydroxyphenylacetate 3-monooxygenase: npcA (HDIA_0239).
* 3-Vinylcatechol => 2-Hydroxy-6-oxoocta-2,4,7-trienoate. 3-Vinylcatechol + Oxygen <=> 2-Hydroxy-6-oxoocta-2,4,7-trienoate (R05404, EC 1.13.11.2). Catalysed by catechol 2,3-dioxygenase: catE.
* Phenylpropanoate => cis-3-(Carboxy-ethyl)-3,5-cyclo-hexadiene-1,2-diol. Phenylpropanoate + Oxygen + NADH + H+ <=> cis-3-(Carboxy-ethyl)-3,5-cyclo-hexadiene-1,2-diol + NAD+ (R06782, EC 1.14.12.19). Catalysed by 3-phenylpropionate/trans-cinnamate dioxygenase ferredoxin reductase component: thcD; 3-phenylpropionate/trans-cinnamate dioxygenase ferredoxin component: nagAb, ndoA.
* 1-Hydroxymethylnaphthalene => 1-Naphthaldehyde. 1-Hydroxymethylnaphthalene + NAD+ <=> 1-Naphthaldehyde + NADH + H+ (R06917, EC 1.1.1.1). Catalysed by alcohol dehydrogenase, propanol-preferring: HDIA_2189.
* (2-Naphthyl)methanol => 2-Naphthaldehyde. (2-Naphthyl)methanol + NAD+ <=> 2-Naphthaldehyde + NADH + H+ (R06927, EC 1.1.1.1). Catalysed by alcohol dehydrogenase, propanol-preferring: HDIA_2189.
